One subsystem of combine_halo_meta100_iJO1366_gap_fill_with_core_biomass_without_missing_genes (Halo-GEM), a genome-scale metabolic model of an organism that the file does not name: 4 reactions and 2 genes.

1. phosphoribosyl-ATP pyrophosphatase;phosphoribosyl-ATP pyrophosphohydrolase, EC 3.6.1.31
   1-(5-phospho-beta-D-ribosyl)-ATP + H2O -> 1-(5-phospho-beta-D-ribosyl)-AMP + diphosphate + 2 H+  (cytosol)
   Genes: g3860

2. phosphoribosyl-AMP cyclohydrolase, EC 3.5.4.19
   1-(5-phospho-beta-D-ribosyl)-AMP + H2O -> 1-(5-phospho-beta-D-ribosyl)-5-[(5-phosphoribosylamino)methylideneamino]imidazole-4-carboxamide  (cytosol)
   Genes: g3860

3. histidinol dehydrogenase
   histidinol + NAD+ <-> histidinal + NADH + H+  (cytosol)
   Genes: g0381

4. histidinol dehydrogenase;histidinal dehydrogenase
   histidinal + NAD+ + H2O -> L-histidine + NADH + 2 H+  (cytosol)
   Genes: g0381

Subsystem: L-histidine biosynthesis